Cardiolipin Biosynthesis CL(20:3(11Z,14Z,17Z)/14:0/22:5(4Z,7Z,10Z,13Z,16Z)/18:4(6Z,9Z,12Z,15Z)) (SMP0307560)

Organism: Mus musculus
Category: Metabolite Pathway / Metabolic

Description:
Cardiolipin (CL) is an important component of the inner mitochondrial membrane where it constitutes about 20% of the total lipid composition. It is essential for the optimal function of numerous enzymes that are involved in mitochondrial energy metabolism (Wikipedia). Cardiolipin biosynthesis occurs mainly in the mitochondria, but there also exists an alternative synthesis route for CDP-diacylglycerol that takes place in the endoplasmic reticulum. This second route may supplement this pathway. All membrane-localized enzymes are coloured dark green in the image. First, dihydroxyacetone phosphate (or glycerone phosphate) from glycolysis is used by the cytosolic enzyme glycerol-3-phosphate dehydrogenase [NAD(+)] to synthesize sn-glycerol 3-phosphate. Second, the mitochondrial outer membrane enzyme glycerol-3-phosphate acyltransferase esterifies an acyl-group to the sn-1 position of sn-glycerol 3-phosphate to form 1-acyl-sn-glycerol 3-phosphate (lysophosphatidic acid or LPA). Third, the enzyme 1-acyl-sn-glycerol-3-phosphate acyltransferase converts LPA into phosphatidic acid (PA or 1,2-diacyl-sn-glycerol 3-phosphate) by esterifying an acyl-group to the sn-2 position of the glycerol backbone. PA is then transferred to the inner mitochondrial membrane to continue cardiolipin synthesis. Fourth, magnesium-dependent phosphatidate cytidylyltransferase catalyzes the conversion of PA into CDP-diacylglycerol. Fifth, CDP-diacylglycerol--glycerol-3-phosphate 3-phosphatidyltransferase synthesizes phosphatidylglycerophosphate (PGP). Sixth, phosphatidylglycerophosphatase and protein-tyrosine phosphatase dephosphorylates PGP to form phosphatidylglycerol (PG). Last, cardiolipin synthase catalyzes the synthesis of cardiolipin by transferring a phosphatidyl group from a second CDP-diacylglycerol to PG. It requires a divalent metal cation cofactor.

Reactions among these elements:
1. Dihydroxyacetone phosphate + NADH => Glycerol 3-phosphate + NAD; enzyme: Glycerol-3-phosphate dehydrogenase [NAD(+)], cytoplasmic (Gpd1)

Proteins:
Glycerol-3-phosphate dehydrogenase [NAD(+)], cytoplasmic (Gpd1, P13707); Glycerol-3-phosphate dehydrogenase [NAD(+)], cytoplasmic (Gpd1, Q5DTS5); 1-Acyl-sn-glycerol-3-phosphate acyltransferase epsilon (Agpat5, Q9D1E8); 1-acyl-sn-glycerol-3-phosphate acyltransferase epsilon (Agpat5, Q8CGN6); Phosphatidate cytidylyltransferase 2 (Cds2, Q99L43); Phosphatidate cytidylyltransferase 2 (Cds2, Q6NSU1); CDP-diacylglycerol--glycerol-3-phosphate 3-phosphatidyltransferase, mitochondrial (Pgs1, Q8BHF7); CDP-diacylglycerol--glycerol-3-phosphate 3-phosphatidyltransferase, mitochondrial (Pgs1, Q8R4R7); Phosphatidylglycerophosphatase and protein-tyrosine phosphatase 1 (Ptpmt1, Q66GT5); Phosphatidylglycerophosphatase and protein-tyrosine phosphatase 1 (Ptpmt1, Q9D622); Glycerol-3-phosphate acyltransferase; Cardiolipin synthase

Genes in the diagram:
Gpam, Crls1

Metabolites:
Coenzyme A; Cytidine monophosphate; Cytidine triphosphate; Dihydroxyacetone phosphate; Eicosatrienoyl-CoA; Glycerol 3-phosphate; Hydrogen Ion; NAD; NADH; PG(16:0/16:0); Phosphate; Pyrophosphate; Tetradecanoyl-CoA ; Water

References:
PMID 3027100, PMID 3755721, PMID 3015943, PMID 1721057, PMID 16682971, PMID 16141072